One subsystem of 1163739.3 (emmamglass/PATHGENN), a genome-scale metabolic model of Helicobacter pylori Shi417: 20 reactions and 26 genes.
The model file names no subsystems; reactions are grouped by the subsystem or pathway that their identifiers have in BiGG, VMH, KEGG or MetaCyc, so a group may be only a fragment of its pathway.
Identifiers like hhp:HPSH112_01490 are KEGG genes, often of other species, which seem to stand in for this genome's matching genes.

reaction | equation | compartment | EC | gene rule | PMID
L-Proline:tRNA(Pro) ligase (AMP-forming) | tRNA(Pro) + L-Proline + ATP ⇌ L-Prolyl-tRNA(Pro) + PPi + AMP + 2 H+ | cytosol | 6.1.1.15 | hhp:HPSH112_01490 | -
Glycine:tRNA(Gly) ligase (AMP-forming) | Glycine + tRNA(Gly) + ATP ⇌ Glycyl-tRNA(Gly) + PPi + AMP + H+ | cytosol | 6.1.1.14 | hhr:HPSH417_04680 or hhr:HPSH417_04730 | -
L-Serine:tRNA(Ser) ligase (AMP-forming) | tRNA(Ser) + ATP + L-Serine ⇌ L-Seryl-tRNA(Ser) + PPi + AMP + 2 H+ | cytosol | 6.1.1.11 | hhr:HPSH417_07220 | -
Isoleucyl-tRNA synthetase | L-Isoleucine + tRNA(Ile) + ATP ⇌ L-Isoleucyl-tRNA(Ile) + PPi + AMP + H+ | cytosol | 6.1.1.5 | gxl:H845_2502 or hhr:HPSH417_06905 | -
L-Methionine:tRNAMet ligase (AMP-forming) | tRNA(Met) + ATP + L-Methionine ⇌ PPi + AMP + H+ + L-Methionyl-tRNA | cytosol | 6.1.1.10 | hhr:HPSH417_04890 | -
L-Phenylalanine:tRNA(Ala) ligase (AMP-forming) | tRNA(Phe) + ATP + L-Phenylalanine ⇌ L-Phenylalanyl-tRNA(Phe) + PPi + AMP + H+ | cytosol | 6.1.1.20 | hhr:HPSH417_04950 or hhr:HPSH417_04945 | -
L-Cysteine:tRNA(Cys) ligase (AMP-forming) | tRNA(Cys) + L-Cysteine + ATP ⇌ L-Cysteinyl-tRNA(Cys) + PPi + AMP + H+ | cytosol | 6.1.1.16 | hhr:HPSH417_04315 | -
L-Tyrosine:tRNA(Tyr) ligase (AMP-forming) | L-Tyrosine + tRNA(Tyr) + ATP ⇌ L-Tyrosyl-tRNA(Tyr) + PPi + AMP + H+ | cytosol | 6.1.1.1 | mbc:MYB_02065 or hhp:HPSH112_03125 | -
Aspartyl-tRNA synthetase | tRNA(Asp) + ATP + L-Aspartate ⇌ L-Aspartyl-tRNA(Asp) + PPi + AMP + H+ | cytosol | 6.1.1.12, 6.1.1.23 | hhr:HPSH417_02970 | -
L-Lysine:tRNALys ligase (AMP-forming) | tRNA(Lys) + ATP + L-Lysine ⇌ L-Lysyl-tRNA + PPi + AMP | cytosol | 6.1.1.6 | ahk:NCTC10172_01115 or hhr:HPSH417_00900 | -
L-Leucine:tRNA(Leu) ligase (AMP-forming) | tRNA(Leu) + ATP + L-Leucine ⇌ L-Leucyl-tRNA + PPi + AMP + H+ | cytosol | 6.1.1.4 | hhr:HPSH417_07835 | -
Arginyl-tRNA synthetase | L-Arginine + tRNA(Arg) + ATP ⇌ L-Arginyl-tRNA + PPi + AMP + H+ | cytosol | 6.1.1.19 | hhr:HPSH417_01595 | -
L-Tryptophan -tRNA(Trp) ligase (AMP-forming) | tRNA(Trp) + ATP + L-Tryptophan ⇌ L-Tryptophanyl-tRNA(Trp) + PPi + AMP + H+ | cytosol | 6.1.1.2 | hhr:HPSH417_06155 | -
Histidyl-tRNA synthetase | L-Histidine + tRNA(His) + ATP ⇌ L-Histidyl-tRNA(His) + PPi + AMP + H+ | cytosol | 6.1.1.21 | hhp:HPSH112_05930 | -
Alanine---Trna Ligase | tRNA(Ala) + ATP + L-Alanine ⇌ L-Alanyl-tRNA + PPi + AMP + H+ | cytosol | 6.1.1.7 | hhr:HPSH417_06090 | -
L-Valine:tRNAVal ligase (AMP-forming) | tRNA(Val) + ATP + L-Valine ⇌ L-Valyl-tRNA(Val) + PPi + AMP + H+ | cytosol | 6.1.1.9 | hhr:HPSH417_05465 | -
L-Threonine:tRNA(Thr) ligase (AMP-forming) | tRNA(Thr) + ATP + L-Threonine ⇌ L-Threonyl-tRNA(Thr) + PPi + AMP + 2 H+ | cytosol | 6.1.1.3 | hhr:HPSH417_00590 | -
Glu-Trna(Gln):L-Glutamine Amido-Ligase(Adp-Forming) | L-Glutamine + Glu-tRNA(Gln) + H2O + ATP ⇌ L-Glutamate + Gln-tRNA(Gln) + ADP + Phosphate + H+ | cytosol | 6.3.5.7 | hhr:HPSH417_04020 or hhr:HPSH417_03185 or hhr:HPSH417_04745 | -
Asp-tRNA(Asn):L-glutamine amido-ligase (ADP-forming) | Asn-tRNA(Asn) + ADP + Phosphate + L-Glutamate + 2 H+ ⇌ Asp-tRNA(Asn) + H2O + ATP + L-Glutamine | cytosol | 6.3.5.6 | hhr:HPSH417_04020 or hhr:HPSH417_03185 or hhr:HPSH417_04745 | -
Glutamate-Trna Ligase (Glutamyl-Trna Synthetase) (Glurs), Putative | tRNA(Gln) + ATP + L-Glutamate ⇌ PPi + AMP + Glu-tRNA(Gln) | cytosol | 6.1.1.24 | hhr:HPSH417_03110 | -

Subsystem: Aminoacyl-tRNA biosynthesis